output_orthofinder_from_HS (PaulineGHG/aucomana): thiamine salvage IV (yeast)
Organism: an organism or community that the file does not name
3 reactions and 3 genes.

- 4-amino-2-methyl-5-(phosphooxymethyl)pyrimidine + ATP => 4-amino-2-methyl-5-(diphosphooxymethyl)pyrimidine + ADP in the cytosol. phosphomethylpyrimidine kinase, encoded by ECIAI1_2177.
- 4-methyl-5-(2-phosphooxyethyl)thiazole + 4-amino-2-methyl-5-(diphosphooxymethyl)pyrimidine + H+ => thiamine phosphate + diphosphate in the cytosol. thiamine-phosphate pyrophosphorylase, encoded by ECIAI1_4208.
- ATP + 5-(2-hydroxyethyl)-4-methylthiazole => H+ + ADP + 4-methyl-5-(2-phosphooxyethyl)thiazole in the cytosol. hydroxyethylthiazole kinase, encoded by ECIAI1_2178.

Genes: ECIAI1_2177, ECIAI1_4208, ECIAI1_2178